One subsystem of iRH830_blood.smbl (St659/SodalisFBAEvolution), a genome-scale metabolic model of an organism or community that the file does not name: 258 reactions (part 1 of 2).
The model file names no subsystems; reactions are grouped by the subsystem or pathway that their identifiers have in BiGG, VMH, KEGG or MetaCyc, so a group may be only a fragment of its pathway.

1. (R)-Propane-1,2-diol transport via diffusion (extracellular to periplasm)
   (R)-Propane-1,2-diol [extracellular space] <-> (R)-Propane-1,2-diol [periplasm]

2. (S)-Propane-1,2-diol transport via diffusion (extracellular to periplasm)
   (S)-Propane-1,2-diol [extracellular space] <-> (S)-Propane-1,2-diol [periplasm]

3. 23cAMP transport via diffusion (extracellular to periplasm)
   2',3'-Cyclic AMP [extracellular space] <-> 2',3'-Cyclic AMP [periplasm]

4. 23cCMP transport via diffusion (extracellular to periplasm)
   2',3'-Cyclic CMP [extracellular space] <-> 2',3'-Cyclic CMP [periplasm]

5. 23cGMP transport via diffusion (extracellular to periplasm)
   2',3'-Cyclic GMP [extracellular space] <-> 2',3'-Cyclic GMP [periplasm]

6. 23cUMP transport via diffusion (extracellular to periplasm)
   2',3'-Cyclic UMP [extracellular space] <-> 2',3'-Cyclic UMP [periplasm]

7. 2,3-diaminopropionate transport via diffusion
   2,3-diaminopropionate [extracellular space] <-> 2,3-diaminopropionate [periplasm]

8. Meso-2,6-Diaminoheptanedioate transport via diffusion (extracellular to periplasm)
   Meso-2,6-Diaminoheptanedioate [extracellular space] <-> Meso-2,6-Diaminoheptanedioate [periplasm]

9. Dihydroxyphenylacetaldehyde transport via diffusion (extracellular to periplasm)
   3,4-Dihydroxyphenylacetaldehyde [extracellular space] <-> 3,4-Dihydroxyphenylacetaldehyde [periplasm]

10. 3AMP transport via diffusion (extracellular to periplasm)
   3 AMP C10H12N5O7P [extracellular space] <-> 3 AMP C10H12N5O7P [periplasm]

11. 3CMP transport via diffusion (extracellular to periplasm)
   3 CMP C9H12N3O8P [extracellular space] <-> 3 CMP C9H12N3O8P [periplasm]

12. 3GMP transport via diffusion (extracellular to periplasm)
   Guanosine 3 phosphate C10H12N5O8P [extracellular space] <-> Guanosine 3 phosphate C10H12N5O8P [periplasm]

13. 3-hydroxypropionate transport via diffusion (extracellular to periplasm)
   3-Hydroxypropanoate [extracellular space] <-> 3-Hydroxypropanoate [periplasm]
   Rhea http://identifiers.org/rhea/34954

14. LalaDgluMdap (tripeptide) transport via diffusion (extracellular to periplasm)
   L-alanine-D-glutamate-meso-2,6-diaminoheptanedioate [extracellular space] <-> L-alanine-D-glutamate-meso-2,6-diaminoheptanedioate [periplasm]

15. 3UMP transport via diffusion (extracellular to periplasm)
   3 UMP C9H11N2O9P [extracellular space] <-> 3 UMP C9H11N2O9P [periplasm]

16. 4-hydroxyphenylacetaldehyde transport via diffusion (extracellular to periplasm)
   4-Hydroxyphenylacetaldehyde [extracellular space] <-> 4-Hydroxyphenylacetaldehyde [periplasm]

17. LalaDgluMdapDala (pentapeptide) transport via diffusion (extracellular to periplasm)
   L-alanine-D-glutamate-meso-2,6-diaminoheptanedioate-D-alanine [extracellular space] <-> L-alanine-D-glutamate-meso-2,6-diaminoheptanedioate-D-alanine [periplasm]

18. 5-Dehydro-D-gluconate transport via diffusion (extracellular to periplasm)
   5-Dehydro-D-gluconate [extracellular space] <-> 5-Dehydro-D-gluconate [periplasm]

19. 5-Methylthio-D-ribose transport via proton diffusion (extracellular to periplasm)
   5-Methylthio-D-ribose [extracellular space] <-> 5-Methylthio-D-ribose [periplasm]
   Rhea http://identifiers.org/rhea/34958

20. 4-aminobutyrate transport via diffusion (extracellular to periplasm)
   4-Aminobutanoate [extracellular space] <-> 4-Aminobutanoate [periplasm]
   Rhea http://identifiers.org/rhea/35038

21. Acetoacetate transport via diffusion (extracellular to periplasm)
   Acetoacetate [extracellular space] <-> Acetoacetate [periplasm]
   Rhea http://identifiers.org/rhea/29754

22. Acetaldehyde transport via diffusion (extracellular to periplasm)
   Acetaldehyde [extracellular space] <-> Acetaldehyde [periplasm]

23. N-acetyl-D-galactosamine 1-phosphate transport via diffusion (extracellular to periplasm)
   N-Acetyl-D-galactosamine 1-phosphate [extracellular space] <-> N-Acetyl-D-galactosamine 1-phosphate [periplasm]

24. N-acetyl-D-galactosamine transport via diffusion (extracellular to periplasm)
   N-Acetyl-D-galactosamine [extracellular space] <-> N-Acetyl-D-galactosamine [periplasm]

25. N-acetyl-D-glucosamine 1-phosphate transport via diffusion (extracellular to periplasm)
   N-Acetyl-D-glucosamine 1-phosphate [extracellular space] <-> N-Acetyl-D-glucosamine 1-phosphate [periplasm]

26. N-Acetyl-D-glucosamine transport via diffusion (extracellular to periplasm)
   N-Acetyl-D-glucosamine [extracellular space] <-> N-Acetyl-D-glucosamine [periplasm]

27. N-acetyl-D-mannosamine transport via diffusion (extracellular to periplasm)
   N-Acetyl-D-mannosamine [extracellular space] <-> N-Acetyl-D-mannosamine [periplasm]

28. N-acetylmuramate transport via diffusion (extracellular to periplasm)
   N-Acetylmuramate [extracellular space] -> N-Acetylmuramate [periplasm]

29. O-Acetyl-L-serine transport via diffusion (extracellular to periplasm)
   O-Acetyl-L-serine [extracellular space] <-> O-Acetyl-L-serine [periplasm]
   Rhea http://identifiers.org/rhea/29662

30. Adenine transport via diffusion (extracellular to periplasm)
   Adenine [extracellular space] <-> Adenine [periplasm]

31. Agmatine transport via diffusion (extracellular to periplasm)
   Agmatine [extracellular space] <-> Agmatine [periplasm]

32. Alpha-ketoglutarate transport via diffusion (extracellular to periplasm)
   2-Oxoglutarate [extracellular space] <-> 2-Oxoglutarate [periplasm]

33. D-alanyl-D-alanine (DalaDala) transport via diffusion (extracellular to periplasm)
   D-Alanyl-D-alanine [extracellular space] <-> D-Alanyl-D-alanine [periplasm]

34. L-alanine transport via diffusion (extracellular to periplasm)
   L-Alanine [extracellular space] <-> L-Alanine [periplasm]

35. Allose transport via diffusion (extracellular to periplasm)
   D-Allose [extracellular space] <-> D-Allose [periplasm]

36. Allantoin transport via diffusion (extracellular to periplasm)
   Allantoin [extracellular space] <-> Allantoin [periplasm]

37. AMP transport via diffusion (extracellular to periplasm)
   AMP C10H12N5O7P [extracellular space] <-> AMP C10H12N5O7P [periplasm]

38. GlcNAc-anhMurNAc transport via diffusion (extracellular to periplasm)
   N-Acetyl-D-glucosamine(anhydrous)N-Acetylmuramic acid [extracellular space] <-> N-Acetyl-D-glucosamine(anhydrous)N-Acetylmuramic acid [periplasm]

39. L-arabinose transport via diffusion (extracellular to periplasm)
   L-Arabinose [extracellular space] <-> L-Arabinose [periplasm]

40. Arbutin transport via diffusion (extracellular to periplasm)
   Arbutin C12H16O7 [extracellular space] -> Arbutin C12H16O7 [periplasm]
   Rhea http://identifiers.org/rhea/35026

41. L-arginine transport via diffusion (extracellular to periplasm)
   L-Arginine [extracellular space] <-> L-Arginine [periplasm]
   Rhea http://identifiers.org/rhea/32146

42. L-ascorbate transport via diffusion (extracellular to periplasm)
   L-Ascorbate [extracellular space] <-> L-Ascorbate [periplasm]

43. L-asparagine transport via diffusion (extracellular to periplasm)
   L-Asparagine [extracellular space] <-> L-Asparagine [periplasm]

44. Arsenite transport via diffusion (extracellular to periplasm)
   Arsenite [extracellular space] <-> Arsenite [periplasm]

45. L-aspartate transport via diffusion (extracellular to periplasm)
   L-Aspartate [extracellular space] <-> L-Aspartate [periplasm]

46. Beta-alanine transport via diffusion (extracellular to periplasm)
   Beta-Alanine [extracellular space] <-> Beta-Alanine [periplasm]

47. Biotin transport via diffusion (extracellular to periplasm)
   Biotin [extracellular space] <-> Biotin [periplasm]
   Rhea http://identifiers.org/rhea/28461

48. Butanesulfonate transport via diffusion (extracellular to periplasm)
   Butanesulfonate [extracellular space] <-> Butanesulfonate [periplasm]

49. Butyrate transport via diffusion (extracellular to periplasm)
   Butyrate (n-C4:0) [extracellular space] <-> Butyrate (n-C4:0) [periplasm]

50. Calcium (Ca+2) transport via diffusion (extracellular to periplasm), EC 3.6.3.8
   Calcium [extracellular space] <-> Calcium [periplasm]
   Rhea http://identifiers.org/rhea/29674

51. Cadmium (Cd+2) transport via diffusion (extracellular to periplasm)
   Cadmium [extracellular space] <-> Cadmium [periplasm]
   Rhea http://identifiers.org/rhea/28710

52. L-Cysteinylglycine transport via diffusion (extracellular to periplasm)
   Cys Gly C5H10N2O3S [extracellular space] <-> Cys Gly C5H10N2O3S [periplasm]

53. Choline transport via diffusion (extracellular to periplasm)
   Choline C5H14NO [extracellular space] <-> Choline C5H14NO [periplasm]
   Rhea http://identifiers.org/rhea/32754

54. Chitobiose transport via diffusion (extracellular to periplasm)
   N,N'-diacetylchitobiose [extracellular space] <-> N,N'-diacetylchitobiose [periplasm]
   Rhea http://identifiers.org/rhea/35054

55. CMP transport via diffusion (extracellular to periplasm)
   CMP C9H12N3O8P [extracellular space] <-> CMP C9H12N3O8P [periplasm]

56. CO2 transport via diffusion (extracellular to periplasm)
   CO2 [extracellular space] <-> CO2 [periplasm]

57. Cobalt (Co+2) transport via diffusion (extracellular to periplasm)
   Co2+ [extracellular space] <-> Co2+ [periplasm]
   Rhea http://identifiers.org/rhea/28581

58. D-carnitine transport via diffusion (extracellular to periplasm)
   D-Carnitine [extracellular space] <-> D-Carnitine [periplasm]
   Rhea http://identifiers.org/rhea/35070

59. L-carnitine transport via diffusion (extracellular to periplasm)
   L-Carnitine [extracellular space] <-> L-Carnitine [periplasm]
   Rhea http://identifiers.org/rhea/34962

60. Cytosine transport via diffusion (extracellular to periplasm)
   Cytosine [extracellular space] <-> Cytosine [periplasm]

61. Copper (Cu+2) transport via diffusion (extracellular to periplasm)
   Copper [extracellular space] <-> Copper [periplasm]
   Rhea http://identifiers.org/rhea/28706

62. Cyanide transport via diffusion (extracellular to periplasm)
   Hydrogen cyanide [extracellular space] <-> Hydrogen cyanide [periplasm]

63. Cyanate transport via diffusion (extracellular to periplasm)
   Cyanate [extracellular space] <-> Cyanate [periplasm]

64. D-cysteine transport via diffusion (extracellular to periplasm)
   D-Cysteine [extracellular space] <-> D-Cysteine [periplasm]

65. L-cysteine transport via diffusion (extracellular to periplasm)
   L-Cysteine [extracellular space] <-> L-Cysteine [periplasm]
   Rhea http://identifiers.org/rhea/29658

66. Cytidine transport via diffusion (extracellular to periplasm)
   Cytidine [extracellular space] <-> Cytidine [periplasm]

67. D-lactate transport via diffusion (extracellular to periplasm)
   D-Lactate [extracellular space] <-> D-Lactate [periplasm]

68. D-Alanine transport via diffusion (extracellular to periplasm)
   D-Alanine [extracellular space] <-> D-Alanine [periplasm]

69. DAMP transport via diffusion (extracellular to periplasm)
   DAMP C10H12N5O6P [extracellular space] <-> DAMP C10H12N5O6P [periplasm]

70. 1,5-Diaminopentane transport via diffusion (extracellular to periplasm)
   1,5-Diaminopentane [extracellular space] <-> 1,5-Diaminopentane [periplasm]

71. Decanoate transport via diffusion (extracellular to periplasm)
   Decanoate (n-C10:0) [extracellular space] <-> Decanoate (n-C10:0) [periplasm]

72. DCMP transport via diffusion (extracellular to periplasm)
   DCMP C9H12N3O7P [extracellular space] <-> DCMP C9H12N3O7P [periplasm]

73. 2-dehydro-3-deoxy-D-gluconate transport via diffusion (extracellular to periplasm)
   2-Dehydro-3-deoxy-D-gluconate [extracellular space] <-> 2-Dehydro-3-deoxy-D-gluconate [periplasm]

74. DGMP transport via diffusion (extracellular to periplasm)
   DGMP C10H12N5O7P [extracellular space] <-> DGMP C10H12N5O7P [periplasm]

75. Deoxyguanosine transport via diffusion (extracellular to periplasm)
   Deoxyguanosine [extracellular space] <-> Deoxyguanosine [periplasm]

76. Dihydroxyacetone transport via diffusion (extracellular to periplasm)
   Dihydroxyacetone [extracellular space] <-> Dihydroxyacetone [periplasm]

77. DIMP transport via diffusion (extracellular to periplasm)
   DIMP C10H12N4O7P [extracellular space] <-> DIMP C10H12N4O7P [periplasm]

78. Deoxyinosine transport via diffusion (extracellular to periplasm)
   Deoxyinosine [extracellular space] <-> Deoxyinosine [periplasm]

79. Dimethyl sulfoxide transport via diffusion (extracellular to periplasm)
   Dimethyl sulfoxide [extracellular space] <-> Dimethyl sulfoxide [periplasm]
   Rhea http://identifiers.org/rhea/29702

80. Dimethyl sulfide transport via diffusion (extracellular to periplasm)
   Dimethyl sulfide [extracellular space] <-> Dimethyl sulfide [periplasm]

81. Dopamine transport via diffusion (extracellular to periplasm)
   Dopamine [extracellular space] <-> Dopamine [periplasm]

82. Doxorubicin transport via diffusion (extracellular to periplasm)
   Doxorubicin [extracellular space] <-> Doxorubicin [periplasm]
   Rhea http://identifiers.org/rhea/35082

83. D-serine transport via diffusion (extracellular to periplasm)
   D-Serine [extracellular space] <-> D-Serine [periplasm]
   Rhea http://identifiers.org/rhea/29458

84. DTMP transport via diffusion (extracellular to periplasm)
   DTMP C10H13N2O8P [extracellular space] <-> DTMP C10H13N2O8P [periplasm]

85. DUMP transport via diffusion (extracellular to periplasm)
   DUMP C9H11N2O8P [extracellular space] <-> DUMP C9H11N2O8P [periplasm]

86. Ethanolamine transport via diffusion (extracellular)
   Ethanolamine [extracellular space] <-> Ethanolamine [periplasm]
   Rhea http://identifiers.org/rhea/32750

87. Ethanesulfonate transport via diffusion (extracellular to periplasm)
   Ethanesulfonate [extracellular space] <-> Ethanesulfonate [periplasm]

88. Ethanol transport via diffusion (extracellular to periplasm)
   Ethanol [extracellular space] <-> Ethanol [periplasm]
   Rhea http://identifiers.org/rhea/35270

89. Fructose 6-phosphate transport via diffusion (extracellular to periplasm)
   D-Fructose 6-phosphate [extracellular space] <-> D-Fructose 6-phosphate [periplasm]

90. Formaldehyde transport via diffusion (extracellular to periplasm)
   Formaldehyde [extracellular space] <-> Formaldehyde [periplasm]

91. Iron (II) transport via diffusion (extracellular to periplasm)
   Fe2+ [extracellular space] <-> Fe2+ [periplasm]
   Rhea http://identifiers.org/rhea/28489

92. Iron (III) transport via diffusion (extracellular to periplasm)
   Fe3+ [extracellular space] <-> Fe3+ [periplasm]
   Rhea http://identifiers.org/rhea/34974

93. Formate transport via diffusion (extracellular to periplasm)
   Formate [extracellular space] <-> Formate [periplasm]
   Rhea http://identifiers.org/rhea/29682

94. Fructoselysine transporter via diffusion (extracellular)
   Fructoselysine [extracellular space] <-> Fructoselysine [periplasm]
   Rhea http://identifiers.org/rhea/28457

95. D-fructose transport via diffusion (extracellular to periplasm)
   D-Fructose [extracellular space] <-> D-Fructose [periplasm]

96. D-fructuronate transport via diffusion (extracellular)
   D-Fructuronate [extracellular space] <-> D-Fructuronate [periplasm]

97. L-fucose transport via diffusion (extracellular to periplasm)
   L-Fucose [extracellular space] <-> L-Fucose [periplasm]

98. Fusidic acid transport via diffusion (extracellular to periplasm)
   Fusidic acid [extracellular space] <-> Fusidic acid [periplasm]
   Rhea http://identifiers.org/rhea/35106

99. D-glucose 1-phosphate transport via diffusion
   D-Glucose 1-phosphate [extracellular space] <-> D-Glucose 1-phosphate [periplasm]

100. Glycero-3-phosphocholine transport via diffusion (extracellular to periplasm)
   Sn-Glycero-3-phosphocholine [extracellular space] <-> Sn-Glycero-3-phosphocholine [periplasm]
   Rhea http://identifiers.org/rhea/32914

101. Glycero-3-phosphoethanolamine transport via diffusion (extracellular to periplasm)
   Sn-Glycero-3-phosphoethanolamine [extracellular space] <-> Sn-Glycero-3-phosphoethanolamine [periplasm]

102. Glycerophoglycerol transport via diffusion (extracellular to periplasm)
   Glycerophosphoglycerol [extracellular space] <-> Glycerophosphoglycerol [periplasm]

103. Glycero-3-phospho-1-inositol transport via diffusion (extracellular to periplasm)
   Sn-Glycero-3-phospho-1-inositol [extracellular space] <-> Sn-Glycero-3-phospho-1-inositol [periplasm]
   Rhea http://identifiers.org/rhea/32918

104. Glycerophosphserine transport via diffusion (extracellular to periplasm)
   Glycerophosphoserine [extracellular space] <-> Glycerophosphoserine [periplasm]

105. Glucose 6-phosphate transport via diffusion (extracellular to periplasm)
   D-Glucose 6-phosphate [extracellular space] <-> D-Glucose 6-phosphate [periplasm]

106. D-galactose 1-phosphate transport via diffusion (extracellular to periplasm)
   Alpha-D-Galactose 1-phosphate [extracellular space] <-> Alpha-D-Galactose 1-phosphate [periplasm]

107. Beta D-galactose transport via diffusion (extracellular to periplasm)
   Beta D-Galactose [extracellular space] <-> Beta D-Galactose [periplasm]

108. L-galactonate transport via diffusion (extracellular to periplasm)
   L-Galactonate [extracellular space] <-> L-Galactonate [periplasm]

109. D-galactonate transport via diffusion (extracellular to periplasm)
   D-Galactonate [extracellular space] <-> D-Galactonate [periplasm]

110. D-galactarte transport via diffusion (extracellular to periplasm)
   D-Galactarate [extracellular space] <-> D-Galactarate [periplasm]
   Rhea http://identifiers.org/rhea/28481

111. D-galactose transport via diffusion (extracellular to periplasm)
   D-Galactose [extracellular space] <-> D-Galactose [periplasm]
   Rhea http://identifiers.org/rhea/34918

112. Galactitol transport via diffusion (extracellular to periplasm)
   Galactitol [extracellular space] <-> Galactitol [periplasm]
   Rhea http://identifiers.org/rhea/33146

113. D-galacturonate transport via diffusion (extracellular to periplasm)
   D-Galacturonate [extracellular space] <-> D-Galacturonate [periplasm]

114. D-glucosamine 6-phosphate transport via diffusion (extracellular to periplasm)
   D-Glucosamine 6-phosphate [extracellular space] <-> D-Glucosamine 6-phosphate [periplasm]

115. D-glucosamine transport via diffusion (extracellular to periplasm)
   D-Glucosamine [extracellular space] <-> D-Glucosamine [periplasm]

116. Gamma-butyrobetaine transport via diffusion (extracellular to periplasm)
   Gamma-butyrobetaine [extracellular space] <-> Gamma-butyrobetaine [periplasm]
   Rhea http://identifiers.org/rhea/32838

117. GDP transport via diffusion (extracellular to periplasm)
   GDP C10H12N5O11P2 [extracellular space] <-> GDP C10H12N5O11P2 [periplasm]

118. D-gluconate transport via diffusion (extracellular to periplasm)
   D-Gluconate [extracellular space] <-> D-Gluconate [periplasm]

119. D-glucarate transport via diffusion (extracellular to periplasm)
   D-Glucarate [extracellular space] <-> D-Glucarate [periplasm]
   Rhea http://identifiers.org/rhea/28477

120. Glucose transport via diffusion (extracellular to periplasm)
   D-Glucose [extracellular space] <-> D-Glucose [periplasm]

121. D-glucuronate 1-phosphate transport via diffusion (extracellular to periplasm)
   D-Glucuronate 1-phosphate [extracellular space] <-> D-Glucuronate 1-phosphate [periplasm]

122. D-glucuronat transport via diffusion (extracellular to periplasm)
   D-Glucuronate [extracellular space] <-> D-Glucuronate [periplasm]

123. L-glutamine transport via diffusion (extracellular to periplasm)
   L-Glutamine [extracellular space] <-> L-Glutamine [periplasm]

124. L-glutamate transport via diffusion (extracellular to periplasm)
   L-Glutamate [extracellular space] <-> L-Glutamate [periplasm]

125. Glyceraldehyde transport via diffusion (extracellular to periplasm)
   D-Glyceraldehyde [extracellular space] <-> D-Glyceraldehyde [periplasm]

126. Glycine betaine transport via diffusion (extracellular to periplasm)
   Glycine betaine [extracellular space] <-> Glycine betaine [periplasm]
   Rhea http://identifiers.org/rhea/28946

127. Glycerol-2-phosphate transport via diffusion (extracellular to periplasm)
   Glycerol 2-phosphate [extracellular space] <-> Glycerol 2-phosphate [periplasm]

128. Glycerol-3-phosphate transport via diffusion (extracellular to periplasm)
   Glycerol 3-phosphate [extracellular space] <-> Glycerol 3-phosphate [periplasm]
   Rhea http://identifiers.org/rhea/34970

Subsystem: Transport, Outer Membrane Porin